Cell wall biosynthesis in Escherichia coli O83 H1 str NRG 857C
Subsystem of AGORA2 Escherichia coli O83 H1 str NRG 857C, a genome-scale metabolic model of Escherichia coli O83 H1 str NRG 857C, version 2.01. It holds 36 reactions and 22 genes.

1. Ethanolamine ammonia-lyase (ETHAAL), EC 4.3.1.7
   Ethanolamine → Acetaldehyde + Ammonium  (cytosol)
   Genes: NRG857_12225 or NRG857_12220

2. glucosamine-1-phosphate N-acetyltransferase (G1PACT), EC 2.3.1.157
   Acetyl-CoA + D-Glucosamine 1-phosphate → N-Acetyl-D-glucosamine 1-phosphate + CoA + H+  (cytosol)
   Genes: 685038.3.3794_5_4.peg

3. glutamine synthetase (uaaAgld) (GLNSP1), EC 6.3.1.2
   ATP + Ammonium + Undecaprenyl-diphospho-N-acetylmuramoyl-(N-acetylglucosamine)-L-alanyl-D-glutamyl-L-lysyl-D-alanyl-D-alanine → ADP + H+ + phosphate + Undecaprenyl-diphospho-N-acetylmuramoyl-(N-acetylglucosamine)-L-alanyl-D-glutaminyl-L-lysyl-D-alanyl-D-alanine  (cytosol)
   Genes: NRG857_19300

4. 3-hydroxybutyryl-CoA dehydrogenase (HBCD), EC 1.1.1.157
   3-hydroxyadipyl-CoA + NAD+ → 2 H+ + NADH + 3-Oxoadipyl-CoA  (cytosol)

5. Hexadecanoyl(palmitoyl)-glycerol-3-phosphate O-acyltransferase (HDG3PACT)
   Glycerol 3-phosphate + fa6coa,Iso-C16:0 CoA Isohexadecanoyl-CoA ⇌ 1-hexadecanoyl-sn-glycerol 3-phosphate + CoA  (cytosol)
   Genes: NRG857_20195 or (NRG857_05255 and NRG857_15235)

6. phosphoglucosamine mutase (PGAMT), EC 5.4.2.10
   D-Glucosamine 1-phosphate ⇌ D-Glucosamine 6-phosphate  (cytosol)
   Genes: 685038.3.3216_3.peg

7. Stearoyl-glycerol-3-phosphate O-acyltransferase (SGAT)
   Glycerol 3-phosphate + Stearoyl-CoA (n-C18:0CoA) → 1-octadecanoyl-sn-glycerol 3-phosphate + CoA  (cytosol)
   Genes: NRG857_20195 or (NRG857_05255 and NRG857_15235)

8. Tetradecanoyl-CoA(myristoyl)-glycerol-3-phosphate O-acyltransferase (TDG3PACT)
   Glycerol 3-phosphate + Tetradecanoyl-CoA (n-C14:0CoA) ⇌ 1-tetradecanoyl-sn-glycerol 3-phosphate + CoA  (cytosol)
   Genes: NRG857_20195 or (NRG857_15235 and NRG857_05255)

9. dTDP-4-amino-4,6-dideoxy-D-glucose transaminase (TDPAGTA), EC 2.6.1.59
   dTDP-4-dehydro-6-deoxy-alpha-D-glucose(2-) + L-glutamate → 2-Oxoglutarate + dTDP-4-amino-4,6-dideoxy-D-galactose  (cytosol)
   Genes: NRG857_18830

10. dTDP-4-amino-4,6-dideoxy-D-glucose acetyltransferase (TDPADGAT), EC 2.3.1.210
   Acetyl-CoA + dTDP-4-amino-4,6-dideoxy-D-galactose → CoA + dTDP-4-acetamido-4,6-dideoxy-D-galactose + H+  (cytosol)
   Genes: NRG857_18825

11. DTDP-4-Dehydrorhamnose 3, 5-Epimerase (TDPDRE), EC 5.1.3.13
   dTDP-4-dehydro-6-deoxy-alpha-D-glucose(2-) → dTDP-4-dehydro-6-deoxy-L-mannose(2-)  (cytosol)

12. myristoyl-lipoteichoic acid synthesis (n=24), linked, N-acetylglucosamine substituted (TECA5S140), EC 2.7.8.-
   Myristoyllipoteichoic acid (n=24), linked, unsubstituted + 24 UDP-N-acetyl-alpha-D-glucosamine(2-) ⇌ 24 H+ + Myristoyllipoteichoic acid (n=24), linked, N-acetyl-D-glucosamine + 24 UDP  (cytosol)
   Genes: NRG857_18795

13. palmitoyl-lipoteichoic acid synthesis (n=24), linked, N-acetylglucosamine substituted (TECA5S160), EC 2.7.8.-
   Palmitoyllipoteichoic acid (n=24), linked, unsubstituted + 24 UDP-N-acetyl-alpha-D-glucosamine(2-) ⇌ 24 H+ + Palmitoyllipoteichoic acid (n=24), linked, N-acetyl-D-glucosamine + 24 UDP  (cytosol)
   Genes: NRG857_18795

14. stearoyl-lipoteichoic acid synthesis (n=24), linked, N-acetylglucosamine substituted (TECA5S180), EC 2.7.8.-
   Stearoyllipoteichoic acid (n=24), linked, unsubstituted + 24 UDP-N-acetyl-alpha-D-glucosamine(2-) ⇌ 24 H+ + Stearoyllipoteichoic acid (n=24), linked, N-acetyl-D-glucosamine + 24 UDP  (cytosol)
   Genes: NRG857_18795

15. anteisopentadecanoyl-lipoteichoic acid synthesis (n=24), linked, N-acetylglucosamine substituted (TECA5SAI15), EC 2.7.8.-
   Anteisopentadecanoyllipoteichoic acid (n=24), linked, unsubstituted + 24 UDP-N-acetyl-alpha-D-glucosamine(2-) ⇌ Anteisopentadecanoyllipoteichoic acid (n=24), linked, N-acetyl-D-glucosamine + 24 H+ + 24 UDP  (cytosol)
   Genes: NRG857_18795

16. anteisoheptadecanoyl-lipoteichoic acid synthesis (n=24), linked, N-acetylglucosamine substituted (TECA5SAI17), EC 2.7.8.-
   Anteisoheptadecanoyllipoteichoic acid (n=24), linked, unsubstituted + 24 UDP-N-acetyl-alpha-D-glucosamine(2-) ⇌ Anteisoheptadecanoyllipoteichoic acid (n=24), linked, N-acetyl-D-glucosamine + 24 H+ + 24 UDP  (cytosol)
   Genes: NRG857_18795

17. isotetradecanoyl-lipoteichoic acid synthesis (n=24), linked, N-acetylglucosamine substituted (TECA5SI14), EC 2.7.8.-
   Isotetradecanoyllipoteichoic acid (n=24), linked, unsubstituted + 24 UDP-N-acetyl-alpha-D-glucosamine(2-) ⇌ 24 H+ + Isotetradecanoyllipoteichoic acid (n=24), linked, N-acetyl-D-glucosamine + 24 UDP  (cytosol)
   Genes: NRG857_18795

18. isopentadecanoyl-lipoteichoic acid synthesis (n=24), linked, N-acetylglucosamine substituted (TECA5SI15), EC 2.7.8.-
   Isopentadecanoyllipoteichoic acid (n=24), linked, unsubstituted + 24 UDP-N-acetyl-alpha-D-glucosamine(2-) ⇌ 24 H+ + Isopentadecanoyllipoteichoic acid (n=24), linked, N-acetyl-D-glucosamine + 24 UDP  (cytosol)
   Genes: NRG857_18795

19. isohexadecanoyl-lipoteichoic acid synthesis (n=24), linked, N-acetylglucosamine substituted (TECA5SI16), EC 2.7.8.-
   Isohexadecanoyllipoteichoic acid (n=24), linked, unsubstituted + 24 UDP-N-acetyl-alpha-D-glucosamine(2-) ⇌ 24 H+ + Isohexadecanoyllipoteichoic acid (n=24), linked, N-acetyl-D-glucosamine + 24 UDP  (cytosol)
   Genes: NRG857_18795

20. isoheptadecanoyl-lipoteichoic acid synthesis (n=24), linked, N-acetylglucosamine substituted (TECA5SI17), EC 2.7.8.-
   Isoheptadecanoyllipoteichoic acid (n=24), linked, unsubstituted + 24 UDP-N-acetyl-alpha-D-glucosamine(2-) ⇌ 24 H+ + Isoheptadecanoyllipoteichoic acid (n=24), linked, N-acetyl-D-glucosamine + 24 UDP  (cytosol)
   Genes: NRG857_18795

21. UDP-N-acetylenolpyruvoylglucosamine reductase (UAPGR), EC 1.1.1.158
   H+ + NADPH + UDP-N-acetyl-3-O-(1-carboxyvinyl)-D-glucosamine → NADP+ + UDP-N-acetylmuramate  (cytosol)
   Genes: NRG857_19845

22. UDP-N-acetylmuramoyl-L-alanine synthetase (UAMAS), EC 6.3.2.8
   L-alanine + ATP + UDP-N-acetylmuramate → ADP + H+ + phosphate + UDP-N-acetylmuramoyl-L-alanine  (cytosol)
   Genes: NRG857_00465

23. UDP-N-acetylmuramoyl-L-alanyl-D-glutamate synthetase (UAMAGS), EC 6.3.2.9
   ATP + D-Glutamate + UDP-N-acetylmuramoyl-L-alanine → ADP + H+ + phosphate + UDP-N-acetylmuramoyl-L-alanyl-D-glutamate  (cytosol)
   Genes: NRG857_00450

24. UDP-N-acetylmuramoyl-L-alanyl-D-glutamyl-meso-2,6-diaminopimelate synthetase (UAAGDS), EC 6.3.2.13
   meso-2,6-Diaminoheptanedioate + ATP + UDP-N-acetylmuramoyl-L-alanyl-D-glutamate → ADP + H+ + phosphate + UDP-N-acetylmuramoyl-L-alanyl-D-gamma-glutamyl-meso-2,6-diaminopimelate  (cytosol)
   Genes: NRG857_00435

25. UDP-N-acetylmuramoyl-L-alanyl-D-glutamyl-meso-2,6-diaminopimeloyl-D-alanyl-D-alanine synthetase (UGMDDS), EC 6.3.2.15
   D-Alanyl-D-alanine + ATP + UDP-N-acetylmuramoyl-L-alanyl-D-gamma-glutamyl-meso-2,6-diaminopimelate → ADP + H+ + phosphate + UDP-N-acetylmuramoyl-L-alanyl-D-glutamyl-meso-2,6-diaminopimeloyl-D-alanyl-D-alanine  (cytosol)

26. phospho-N-acetylmuramoyl-pentapeptide-transferase (meso-2,6-diaminopimelate) (PAPPT3), EC 2.7.8.13
   Undecaprenyl phosphate + UDP-N-acetylmuramoyl-L-alanyl-D-glutamyl-meso-2,6-diaminopimeloyl-D-alanyl-D-alanine → Undecaprenyl-diphospho-N-acetylmuramoyl-L-alanyl-D-glutamyl-meso-2,6-diaminopimeloyl-D-alanyl-D-alanine + UMP  (cytosol)
   Genes: NRG857_00445

27. UDP-N-acetylglucosamine-N-acetylmuramyl-(pentapeptide)pyrophosphoryl-undecaprenol N-acetylglucosamine transferase (UAGPT3), EC 2.4.1.227
   UDP-N-acetyl-alpha-D-glucosamine(2-) + Undecaprenyl-diphospho-N-acetylmuramoyl-L-alanyl-D-glutamyl-meso-2,6-diaminopimeloyl-D-alanyl-D-alanine → H+ + Undecaprenyl-diphospho-N-acetylmuramoyl-(N-acetylglucosamine)-L-ala-D-glu-meso-2,6-diaminopimeloyl-D-ala-D-ala + UDP  (cytosol)
   Genes: NRG857_00460

28. glutamine synthetase (uaagmda) (GLNSP3), EC 6.3.1.2
   ATP + Ammonium + Undecaprenyl-diphospho-N-acetylmuramoyl-(N-acetylglucosamine)-L-ala-D-glu-meso-2,6-diaminopimeloyl-D-ala-D-ala → ADP + H+ + phosphate + Undecaprenyl-diphospho-N-acetylmuramoyl-(N-acetylglucosamine)-L-alanyl-D-glutaminyl-meso-2,6-diaminopimeloyl-D-alanyl-D-alanine  (cytosol)
   Genes: NRG857_19300

29. Peptidoglycan subunit synthesis (PEPGLY)
   Peptidoglycan polymer (n-1 subunits) + H+ + Undecaprenyl-diphospho-N-acetylmuramoyl-(N-acetylglucosamine)-L-ala-D-glu-meso-2,6-diaminopimeloyl-D-ala-D-ala → Peptidoglycan polymer (n subunits) + CO2 + Undecaprenyl diphosphate  (cytosol)
   Genes: NRG857_16810 or NRG857_00770

30. undecaprenyl-diphosphatase (UDCPDP), EC 3.6.1.27
   H2O + Undecaprenyl diphosphate → H+ + phosphate + Undecaprenyl phosphate  (cytosol)
   Genes: NRG857_15225

31. UDP-N-acetylglucosamine:undecaprenylphosphate N-acetylglucosamine -1-phosphate transferase (ACGAMT), EC 2.7.8.33
   UDP-N-acetyl-alpha-D-glucosamine(2-) + Undecaprenyl phosphate → UMP + Undecaprenyl diphospho N-acetyl-glucosamine  (cytosol)
   Genes: NRG857_18795

32. phospho-N-acetylmuramoyl-pentapeptide-transferase (gamma-glutamate) (PAPPT2), EC 2.7.8.13
   UDP-N-acetylmuramoyl-L-alanyl-gamma-D-glutamyl-L-lysyl-D-alanyl-D-alanine + Undecaprenyl phosphate → Undecaprenyl-diphospho-N-acetylmuramoyl-L-alanyl-gamma-D-glutamyl-L-lysyl-D-alanyl-D-alanine + UMP  (cytosol)
   Genes: NRG857_00445

33. UDP-N-acetylglucosamine-N-acetylmuramyl-(pentapeptide)pyrophosphoryl-undecaprenol N-acetylglucosamine transferase (UAGPT2), EC 2.4.1.227
   Undecaprenyl-diphospho-N-acetylmuramoyl-L-alanyl-gamma-D-glutamyl-L-lysyl-D-alanyl-D-alanine + UDP-N-acetyl-alpha-D-glucosamine(2-) → H+ + Undecaprenyl-diphospho-N-acetylmuramoyl-(N-acetylglucosamine)-L-alanyl-gamma-D-glutamyl-L-lysyl-D-alanyl-D-alanine + UDP  (cytosol)
   Genes: NRG857_00460

34. glutamine synthetase (uaaGgla) (GLNSP2), EC 6.3.1.2
   ATP + Ammonium + Undecaprenyl-diphospho-N-acetylmuramoyl-(N-acetylglucosamine)-L-alanyl-gamma-D-glutamyl-L-lysyl-D-alanyl-D-alanine → ADP + H+ + phosphate + Undecaprenyl-diphospho-N-acetylmuramoyl-(N-acetylglucosamine)-L-alanyl-D-isoglutaminyl-L-lysyl-D-alanyl-D-alanine  (cytosol)
   Genes: NRG857_19300

35. Undecaprenyl diphosphate synthase (UDCPDPS), EC 2.5.1.31
   Farnesyl diphosphate + 8 Isopentenyl diphosphate → 8 Diphosphate + Undecaprenyl diphosphate  (cytosol)
   Genes: NRG857_00890

36. URFGTT, EC 2.1.1.-
   2-Octaprenyl-6-methoxy-1,4-benzoquinone + S-Adenosyl-L-methionine → 2-Octaprenyl-3-methyl-6-methoxy-1,4-benzoquinone + S-Adenosyl-L-homocysteine + H+  (cytosol)
   Genes: 685038.3.3907_13.peg

Genes: NRG857_18795, NRG857_12225, NRG857_12220, 685038.3.3794_5_4.peg, NRG857_19300, NRG857_20195, NRG857_05255, NRG857_15235, NRG857_00445, NRG857_16810, NRG857_00770, 685038.3.3216_3.peg, NRG857_18825, NRG857_18830, NRG857_00435, NRG857_00460, NRG857_00450, NRG857_00465, NRG857_19845, NRG857_15225, NRG857_00890, 685038.3.3907_13.peg